One subsystem of iYali4_cobra (edkerk/YarrowiaLipolytica-GEM), a genome-scale metabolic model of Yarrowia lipolytica CLIB122: 11 reactions and 14 genes.

1. arabinose reductase, EC 1.1.1.21
   H+ + NADPH + L-arabinose => NADP(+) + L-arabinitol  (cytoplasm)
   Genes: YALI0D07634g

2. D-arabinose 1-dehydrogenase (NADP), EC 1.1.1.117
   NADP(+) + D-arabinose => H+ + NADPH + D-arabinono-1,4-lactone  (cytoplasm)
   Genes: YALI0A15906g or YALI0B07117g or YALI0B21780g or YALI0C09119g or YALI0C13508g or YALI0D04092g or YALI0E18348g or YALI0F06974g

3. D-arabinono-1,4-lactone oxidase, EC 1.1.3.37
   oxygen + D-arabinono-1,4-lactone <=> hydrogen peroxide + dehydro-D-arabinono-1,4-lactone  (cytoplasm)
   Genes: YALI0A21263g

4. D-arabinose 1-dehydrogenase (NAD), EC 1.1.1.116
   NAD + D-arabinose => H+ + NADH + D-arabinono-1,4-lactone  (cytoplasm)
   Genes: YALI0F30811g

5. xylose reductase, EC 1.1.1.21
   H+ + NADPH + D-xylose => NADP(+) + xylitol  (cytoplasm)
   Genes: YALI0D07634g

6. xylitol dehydrogenase (D-xyulose-forming), EC 1.1.1.9
   NAD + xylitol => H+ + NADH + D-xylulose  (cytoplasm)
   Genes: YALI0E12463g

7. xylulokinase
   ATP + D-xylulose => H+ + ADP + D-xylulose 5-phosphate  (cytoplasm)
   Genes: YALI0F10923g

8. arabinitol dehydrogenase, EC 1.1.1.11
   H+ + NADH + D-xylulose <=> NAD + D-arabinitol  (cytoplasm)

9. UDP-glucose:NAD+ 6-oxidoreductase, EC 1.1.1.22
   UDP-D-glucose + H2O + 2 NAD <=> 3 H+ + 2 NADH + UDP-D-glucuronate  (cytoplasm)
   Genes: YALI0D02321g

10. erythrose kinase
   D-erythrose 4-phosphate + ADP <=> ATP + erythrose  (cytoplasm)

11. erythrose reductase, EC 1.1.1.21
   H+ + NADH + erythrose <=> NAD + erythritol  (cytoplasm)

Genes: YALI0D07634g, YALI0A21263g, YALI0F30811g, YALI0A15906g, YALI0B07117g, YALI0B21780g, YALI0C09119g, YALI0C13508g, YALI0D04092g, YALI0E18348g, YALI0F06974g, YALI0E12463g, YALI0F10923g, YALI0D02321g

Subsystem: Pentose and glucuronate interconversions